A KEGG organism pathway
Organism: Blautia luti (Prokaryotes > Bacteria > Clostridia > Blautia)
The steps and any description are KEGG's general ones. This genome's genes are matched to them by orthology.
Only part of this genome's gene assignments is listed here.

Reactions
2-Carboxy-2,5-dihydro-5-oxofuran-2-acetate => 2-Oxo-2,3-dihydrofuran-5-acetate. 2-Carboxy-2,5-dihydro-5-oxofuran-2-acetate <=> 2-Oxo-2,3-dihydrofuran-5-acetate + CO2 (R03470, EC 4.1.1.44). Catalysed by 4-carboxymuconolactone decarboxylase: Blut17040_04580, Blut17040_07980.
6-Hydroxyhexanoic acid => Adipate semialdehyde. 6-Hydroxyhexanoic acid + NADP+ <=> Adipate semialdehyde + NADPH + H+ (R05231, EC 1.1.1.2). Catalysed by alcohol dehydrogenase (NADP+): Blut17040_26670.

This pathway is Degradation of aromatic compounds - Blautia luti.
KEGG pathway blui01220
Class: Pathway map
